Pathway: Nitrogen cycle - Candidatus Pantoea soli
KEGG pathway pdis01310
Organism: Candidatus Pantoea soli (Prokaryotes > Bacteria > Enterobacteria > Pantoea)
Derived from the reference map by orthology, which does not show that the pathway is active here.
Class: Pathway map

This map is essentially the same as map00910 Nitrogen metabolism, but an emphasis here is how chemical compounds are transformed as a biogeochemical cycle and how different microorganisms are involved in specific transformation processes represented by KEGG module M numbers. They include: nitrogen fixation of converting atmospheric nitrogen to ammonia by diazotrophs, such as Rhizobium and Klebsiella, nitrification or oxidation of ammonia to nitrite and nitrate by denitrifying bacteria, such as Nitrosospira, denitrification or reduction of nitrate ultimately to molecular nitrogen by denitrifying bacteria, such as Pseudomonas, dissimilatory nitrate reduction from nitrate to ammonia by many bacteria including Enterobacteria, and annamox or anaerobic ammonium oxidation for conversion of nitrite and ammonium ion directly to molecular nitrogen by certain Planctomycetota. In the nitrogen cycle, eukaryotes are involved only in the energy-consuming assimilatory nitrate reduction. More details of organism groups responsible for each transformation step can be viewed from Taxonomy mapping.

Assimilatory nitrate reduction, nitrate => ammonia (module M00531, complete in this genome)
Step 1: Nitrate => Nitrite. Nitrite + Acceptor + H2O <=> Nitrate + Reduced acceptor (R00798, EC 1.7.99.-). Catalysed by assimilatory nitrate reductase catalytic subunit: D8B20_09925.
Step 2: Nitrite => Ammonia. Ammonia + 3 NAD+ + 2 H2O <=> Nitrite + 3 NADH + 3 H+ (R00787, EC 1.7.1.4). Catalysed by nitrite reductase [NAD(P)H]: nirD (D8B20_09930). Alternatively: Ammonia + 3 NADP+ + 2 H2O <=> Nitrite + 3 NADPH + 3 H+ (R00789, EC 1.7.1.4). Catalysed by nitrite reductase [NAD(P)H]: nirD.

Modules complete in this genome
Assimilatory nitrate reduction, nitrate => ammonia (M00531)
